SRR9220350.asm1 (Gibbons-Lab/2021_microbiome_course_data): Glycerolipid metabolism
Organism: an organism or community that the file does not name
3 reactions and 10 genes.
The model file names no subsystems; reactions are grouped by the subsystem or pathway that their identifiers have in BiGG, VMH, KEGG or MetaCyc, so a group may be only a fragment of its pathway.

1. Alcohol dehydrogenase  glycerol  NADP (ALCD19y), EC 1.1.1.2, 1.1.1.21, 1.1.1.372, 1.1.1.72
   D-Glyceraldehyde + H+ + NADPH <=> Glycerol + NADP+  (cytosol)
   Genes: k141_130_100 or k141_13_21 or k141_212_5 or k141_220_133 or k141_44_45 or k141_46_55

2. Dihydroxyacetone kinase (DHAK), EC 2.7.1.29
   ATP + Dihydroxyacetone => ADP + Dihydroxyacetone phosphate + H+  (cytosol)
   Genes: k141_13_62 or k141_99_3

3. D-Glyceraldehyde dehydrogenase (GLYALDDr), EC 1.2.1.3
   D-Glyceraldehyde + H2O + NAD+ => (R)-Glycerate + 2 H+ + NADH  (cytosol)
   Genes: k141_149_13 or k141_212_6

Genes: k141_130_100, k141_13_21, k141_212_5, k141_220_133, k141_44_45, k141_46_55, k141_13_62, k141_99_3, k141_149_13, k141_212_6